Methane metabolism - Chlamydia trachomatis G/11222
KEGG pathway ctq00680
Organism: Chlamydia trachomatis G/11222 (Prokaryotes > Bacteria > Chlamydiota > Chlamydia)
Projected from a reference pathway through KEGG orthologs, so not all of it need apply to this organism.
Class: Metabolism > Energy metabolism

Methane is metabolized principally by methanotrophs and methanogens in the global carbon cycle. Methanotrophs consume methane as the only source of carbon, while methanogens produce methane as a metabolic byproduct. Methylotrophs, which are microorganisms that can obtain energy for growth by oxidizing one-carbon compounds, such as methanol and methane, are situated between methanotrophs and methanogens. Methanogens can obtain energy for growth by converting a limited number of substrates to methane under anaerobic conditions. Three types of methanogenic pathways are known: CO2 to methane, methanol to methane, and acetate to methane. Methanogens use 2-mercaptoethanesulfonate (CoM; coenzyme M) as the terminal methyl carrier in methanogenesis and have four enzymes for CoM biosynthesis. Coenzyme B-Coenzyme M heterodisulfide reductase (Hdr), requiring for the final reaction steps of methanogenic pathway, is divided into two types: cytoplasmic HdrABC in most methanogens and membrane-bound HdrED in Methanosarcina species. In methanotrophs and methyltrophs methane is oxidized to form formaldehyde, which is at the diverging point for further oxidation to CO2 for energy source and assimilation for biosynthesis. There are three pathways that convert formaldehyde to C2 or C3 compounds: serine pathway, ribulose monophosphate pathway, and xylulose monophosphate pathway. The first two pathways are found in prokaryotes and the third is found in yeast. As a special case of methylotrophs, various amines can be used as carbon sources in trimethylamine metabolism.

[Reactions]
* Glycine => L-Serine. 5,10-Methylenetetrahydrofolate + Glycine + H2O <=> Tetrahydrofolate + L-Serine (R00945, EC 2.1.2.1). Catalysed by glycine hydroxymethyltransferase: G11222_02240.
* 2-Phospho-D-glycerate <=> Phosphoenolpyruvate. 2-Phospho-D-glycerate <=> Phosphoenolpyruvate + H2O (R00658, EC 4.2.1.11). Catalysed by enolase 1/2/3: eno (G11222_03095).
* Oxaloacetate => (S)-Malate. (S)-Malate + NAD+ <=> Oxaloacetate + NADH + H+ (R00342, EC 1.1.1.37). Catalysed by malate dehydrogenase: G11222_01945.
* (2R)-3-Sulfolactate => 3-Sulfopyruvate. (2R)-3-Sulfolactate + NAD+ <=> 3-Sulfopyruvate + NADH + H+ (R07136, EC 1.1.1.37). Catalysed by malate dehydrogenase: G11222_01945.
* Glycerone phosphate <=> D-Fructose 1,6-bisphosphate. D-Fructose 1,6-bisphosphate <=> Glycerone phosphate + D-Glyceraldehyde 3-phosphate (R01068, EC 4.1.2.13). Catalysed by fructose-bisphosphate aldolase, class I: G11222_01100.
* D-Fructose 6-phosphate => D-Fructose 1,6-bisphosphate. ATP + D-Fructose 6-phosphate <=> ADP + D-Fructose 1,6-bisphosphate (R00756, EC 2.7.1.11). Catalysed by 6-phosphofructokinase 1: G11222_01050.
* L-Serine => 5,10-Methylenetetrahydromethanopterin. L-Serine + 5,6,7,8-Tetrahydromethanopterin <=> 5,10-Methylenetetrahydromethanopterin + Glycine + H2O (R09099, EC 2.1.2.1). Catalysed by glycine hydroxymethyltransferase: G11222_02240.
* 2-Phospho-D-glycerate <=> 3-Phospho-D-glycerate (R01518, EC 5.4.2.11). Catalysed by 2,3-bisphosphoglycerate-dependent phosphoglycerate mutase: G11222_03840.

[Compounds on the reference map, across all species]
CO2; Pyruvate; Acetyl-CoA; Acetate; Oxaloacetate; Glycine; Glyoxylate; Formate; L-Serine; Formaldehyde; Phosphoenolpyruvate; L-Tyrosine; D-Fructose 6-phosphate; Tetrahydrofolate; Glycerone phosphate; D-Glyceraldehyde 3-phosphate; Methanol; 5,10-Methylenetetrahydrofolate; (S)-Malate; Hydroxypyruvate; Glycerone; 3-Phospho-D-glycerate; D-Ribulose 5-phosphate; Methylamine; Acetyl phosphate; D-Xylulose 5-phosphate; CO; D-Glycerate; 2-Oxoadipate; D-Fructose 1,6-bisphosphate; Tyramine; Dimethylamine; Trimethylamine; Sulfoacetaldehyde; 2-Phospho-D-glycerate; Methanofuran; Coenzyme F420; Formylmethanofuran; O-Phospho-L-serine; S-Formylglutathione; N-Methyl-L-glutamate; Reduced coenzyme F420; Trimethylamine N-oxide; 5,6,7,8-Tetrahydromethanopterin; 5-Formyl-5,6,7,8-tetrahydromethanopterin; Methane; 3-Phosphonooxypyruvate; Coenzyme M; 2-(Methylthio)ethanesulfonate; 5,10-Methenyltetrahydromethanopterin; L-Malyl-CoA; 5,10-Methylenetetrahydromethanopterin; 5-Methyl-5,6,7,8-tetrahydromethanopterin; Coenzyme B; 5-Amino-6-(1-D-ribitylamino)uracil; Coenzyme M 7-mercaptoheptanoylthreonine-phosphate heterodisulfide; 3-Sulfopyruvate; D-arabino-Hex-3-ulose 6-phosphate; (2R)-O-Phospho-3-sulfolactate; (2R)-3-Sulfolactate; S-(Hydroxymethyl)glutathione; (R)-(Homo)2-citrate; 2-Oxopimelate; 2-Oxosuberate; 7-Oxoheptanoic acid; 7-Mercaptoheptanoic acid; 7-Mercaptoheptanoylthreonine; (-)-threo-Iso(homo)2-citrate; (R)-(Homo)3-citrate; (-)-threo-Iso(homo)3-citrate; 5-Methyl-H4SPT; Tetrahydrosarcinapterin; Coenzyme F420-3; Coenzyme F420-1; Coenzyme F420-0; 7,8-Didemethyl-8-hydroxy-5-deazariboflavin; (2S)-Lactyl-2-diphospho-5'-guanosine; (2S)-2-Phospholactate; cis-(Homo)2-aconitate; cis-(Homo)3-aconitate; gamma-Glutamyltyramine; (5-Formylfuran-3-yl)methyl phosphate; [5-(Aminomethyl)furan-3-yl]methyl phosphate; [5-(Aminomethyl)furan-3-yl]methyl diphosphate; (4-{4-[2-(gamma-L-Glutamylamino)ethyl]phenoxymethyl}furan-2-yl)methanamine; 5-Amino-5-(4-hydroxybenzyl)-6-(D-ribitylimino)-5,6-dihydrouracil; Dehydro coenzyme F420-0; Enolpyruvoyl-2-diphospho-5'-guanosine

[Related pathways]
* Glycolysis / Gluconeogenesis; Pentose phosphate pathway; Glycine, serine and threonine metabolism; Lysine biosynthesis; Glyoxylate and dicarboxylate metabolism; Other carbon fixation pathways; Riboflavin metabolism; Folate biosynthesis; Sulfur metabolism
